Steroid degradation in Psychrobacter arcticus (strain DSM 17307 / 273-4)
Subsystem of Path2Models BMID000000141707, a genome-scale metabolic model of Psychrobacter arcticus (strain DSM 17307 / 273-4). It holds 6 reactions.
The model assigns no subsystems; reactions are grouped by the KEGG pathway of their KEGG reaction, so a group may be only a fragment of its pathway. Arrows are two-way because the pipeline did not curate directions.

- H2O + 3-Hydroxy-5,9,17-trioxo-4,5:9,10-disecoandrosta-1(10),2-dien-4-oate ⇌ H(+) + 2-Hydroxy-cis-hex-2,4-dienoate + 9,17-dioxo-1,2,3,4,10,19-hexanorandrostan-5-oate in the intracellular. 4,5:9,10-diseco-3-hydroxy-5,9,17-trioxoandrosta-1(10),2-diene-4-oate hydrolase ( (2Z,4Z)-2-hydroxyhexa-2,4-dienoate-forming) (EC 3.7.1.17), no gene assigned.
- H(+) + 3-Hydroxy-5,9,17-trioxo-4,5:9,10-disecoandrosta-1(10),2-dien-4-oate ⇌ 3,4-dihydroxy-9,10-secoandrosta-1,3,5(10)-triene-9,17-dione + dioxygen in the intracellular. 3,4-Dihydroxy-9,10-secoandrosta-1,3,5(10)-triene-9,17-dione:oxygen 4,5-oxidoreductase (decyclizing) (EC 1.13.11.25), no gene assigned.
- H(+) + H2O + 3,4-dihydroxy-9,10-secoandrosta-1,3,5(10)-triene-9,17-dione + flavin mononucleotide ⇌ FMNH2 + dioxygen + 3-hydroxy-9,10-secoandrosta-1,3,5(10)-triene-9,17-dione in the intracellular. 3-hydroxy-9,10-secoandrosta-1,3,5(10)-triene-9,17-dione,FMNH2:oxygen oxidoreductase (EC 1.14.14.12), no gene assigned.
- 3-hydroxy-9,10-secoandrosta-1,3,5(10)-triene-9,17-dione ⇌ 9alpha-hydroxyandrosta-1,4-diene-3,17-dione in the intracellular. R09885, no gene assigned.
- H2O + 9alpha-hydroxyandrosta-1,4-diene-3,17-dione + NAD(+) ⇌ H(+) + NADH(2-) + androsta-1,4-diene-3,17-dione + dioxygen in the intracellular. androsta-1,4-diene-3,17-dione,NADH:oxygen oxidoreductase (9alpha-hydroxylating) (EC 1.14.13.142), no gene assigned.
- androstenedione + an oxidized electron acceptor ⇌ AH2 + androsta-1,4-diene-3,17-dione in the intracellular. androstenedione:acceptor Delta1-oxidoreductase (EC 1.3.99.4), no gene assigned.